Murein Recycling in an organism or community that the file does not name
Subsystem of ECslm656_new (zhangrizhao/-17849921-), a genome-scale metabolic model of an organism or community that the file does not name. It holds 19 reactions.
The model file names no subsystems; reactions are grouped by the subsystem or pathway that their identifiers have in BiGG, VMH, KEGG or MetaCyc, so a group may be only a fragment of its pathway.

1. Murein lytic transglycosylase (murein4p3p) (periplasm)
   Two disacharide linked murein units, tripeptide crosslinked tetrapeptide (A2pm->D-ala) (middle of chain) [periplasm] → N-Acetyl-D-glucosamine(anhydrous)N-Acetylmuramyl-tripeptide [cytosol] + N-Acetyl-D-glucosamine(anhydrous)N-Acetylmuramyl-tetrapeptide [cytosol]

2. N-Acetyl-D-glucosamine(anhydrous)N-Acetylmuramyl-tripeptide amidase
   N-Acetyl-D-glucosamine(anhydrous)N-Acetylmuramyl-tripeptide [cytosol] → L-alanine-D-glutamate-meso-2,6-diaminoheptanedioate [periplasm] + N-Acetyl-D-glucosamine(anhydrous)N-Acetylmuramic acid [extracellular space]

3. L-alanyl-gamma-D-glutamyl-meso-diaminopimelate hydrolase
   L-alanine-D-glutamate-meso-2,6-diaminoheptanedioate [periplasm] → LL-2,6-Diaminoheptanedioate [cytosol] + L-alanine-L-glutamate [extracellular space]

4. L-alanyl-gamma-L-glutamate peptidase, EC 3.4.13.18
   L-alanine-L-glutamate [extracellular space] → L-Alanine [extracellular space] + L-Valine [periplasm]

5. UDP-N-acetylmuramate:L-alanyl-gamma-D-glutamyl-meso-diaminopimelate ligase
   L-alanine-D-glutamate-meso-2,6-diaminoheptanedioate [periplasm] + UDP-N-acetylmuramate [cytosol] → UDP-N-acetylmuramoyl-L-alanyl-D-gamma-glutamyl-meso-2,6-diaminopimelate [cytosol]

6. N-Acetyl-D-glucosamine(anhydrous)N-Acetylmuramyl beta -1,4-N-acetylglucosaminidase
   N-Acetyl-D-glucosamine(anhydrous)N-Acetylmuramic acid [extracellular space] → N-Acetyl-D-glucosamine 6-phosphate [cytosol] + N-Acetylmuramate [extracellular space]

7. N-Acetyl-D-glucosamine(anhydrous)N-Acetylmuramyl-tripeptide beta -1,4-N-acetylglucosaminidase
   N-Acetyl-D-glucosamine(anhydrous)N-Acetylmuramyl-tripeptide → N-Acetyl-D-glucosamine 6-phosphate + 1,6-anhydrous-N-Acetylmuramyl-tripeptide  (cytosol)

8. Anhydrous-N-Acetylmuramyl-tripeptide amidase
   1,6-anhydrous-N-Acetylmuramyl-tripeptide [cytosol] → L-alanine-D-glutamate-meso-2,6-diaminoheptanedioate [periplasm] + N-Acetylmuramate [extracellular space]

9. N-Acetyl-D-glucosamine(anhydrous)N-Acetylmuramyl-tetrapeptide amidase (periplasm)
   N-Acetyl-D-glucosamine(anhydrous)N-Acetylmuramyl-tetrapeptide [cytosol] → L-alanine-D-glutamate-meso-2,6-diaminoheptanedioate-D-alanine [extracellular space] + N-Acetyl-D-glucosamine(anhydrous)N-Acetylmuramic acid [extracellular space]

10. Tetrapeptide L,D-carboxypeptidase
   L-alanine-D-glutamate-meso-2,6-diaminoheptanedioate-D-alanine [extracellular space] → L-alanine-D-glutamate-meso-2,6-diaminoheptanedioate [periplasm] + L-Alanine [extracellular space]

11. UDP-N-acetylmuramate:L-alanyl-gamma-D-glutamyl-meso-diaminopimelate-D-alanine ligase
   L-alanine-D-glutamate-meso-2,6-diaminoheptanedioate-D-alanine [extracellular space] + UDP-N-acetylmuramate [cytosol] → UDP-N-acetylmuramoyl-L-alanyl-D-gamma-glutamyl-meso-2,6-diaminopimelate-D-alanine [cytosol]

12. UDP-N-acetylmuramoyl-L-alanyl-D-gamma-glutamyl-meso-2,6-diaminopimelate-D-alanine L,D-carboxypeptidase
   UDP-N-acetylmuramoyl-L-alanyl-D-gamma-glutamyl-meso-2,6-diaminopimelate-D-alanine [cytosol] → L-Alanine [extracellular space] + UDP-N-acetylmuramoyl-L-alanyl-D-gamma-glutamyl-meso-2,6-diaminopimelate [cytosol]

13. N-Acetyl-D-glucosamine(anhydrous)N-Acetylmuramyl-tetrapeptide L,D-carboxypeptidase
   N-Acetyl-D-glucosamine(anhydrous)N-Acetylmuramyl-tetrapeptide [cytosol] → L-Alanine [extracellular space] + N-Acetyl-D-glucosamine(anhydrous)N-Acetylmuramyl-tripeptide [cytosol]

14. N-Acetyl-D-glucosamine(anhydrous)N-Acetylmuramyl-tetrapeptide beta -1,4-N-acetylglucosaminidase
   N-Acetyl-D-glucosamine(anhydrous)N-Acetylmuramyl-tetrapeptide → N-Acetyl-D-glucosamine 6-phosphate + 1,6-anhydrous-N-Acetylmuramyl-tetrapeptide  (cytosol)

15. Anhydrous-N-Acetylmuramyl-tetrapeptide amidase
   1,6-anhydrous-N-Acetylmuramyl-tetrapeptide [cytosol] → L-alanine-D-glutamate-meso-2,6-diaminoheptanedioate-D-alanine [extracellular space] + N-Acetylmuramate [extracellular space]

16. Anhydrous-N-Acetylmuramyl-tetrapeptide L,D-carboxypeptidase
   1,6-anhydrous-N-Acetylmuramyl-tetrapeptide [cytosol] → L-Alanine [extracellular space] + 1,6-anhydrous-N-Acetylmuramyl-tripeptide [cytosol]

17. Murein lytic transglycosylase (murein3p3p) (periplasm)
   Two linked disacharide tripeptide murein units (uncrosslinked, middle of chain) [periplasm] → 2 N-Acetyl-D-glucosamine(anhydrous)N-Acetylmuramyl-tripeptide [cytosol]

18. Murein lytic transglycosylase (murein4px4p4p) (periplasm)
   Three disacharide linked murein units (tetrapeptide crosslinked tetrapeptide (A2pm->D-ala), one uncrosslinked tetrapaptide) (middle of chain) [periplasm] → N-Acetyl-D-glucosamine(anhydrous)N-Acetylmuramyl-tetrapeptide [cytosol] + Two linked disacharide tetrapeptide murein units (uncrosslinked, middle of chain) [periplasm]

19. Murein lytic transglycosylase (murein4p4p) (periplasm)
   Two linked disacharide tetrapeptide murein units (uncrosslinked, middle of chain) [periplasm] → 2 N-Acetyl-D-glucosamine(anhydrous)N-Acetylmuramyl-tetrapeptide [cytosol]